Inorganic Ion Transport and Metabolism in Escherichia coli str. K-12 substr. MG1655
Subsystem of m9-EX_glc__D_e10.0-EX_thr__L_e6.67Context_Model (extrevaro/e-merlin), a genome-scale metabolic model of Escherichia coli str. K-12 substr. MG1655. It holds 45 reactions and 61 genes.
The model file names no subsystems; reactions are grouped by the subsystem or pathway that their identifiers have in BiGG, VMH, KEGG or MetaCyc, so a group may be only a fragment of its pathway.

- Calcium [cytosol] + Sodium [periplasm] <-> Calcium [periplasm] + Sodium [cytosol]. Calcium / sodium antiporter (1:1), encoded by yrbG.
- Arsenate + 2 Reduced glutathione -> Arsenite + Oxidized glutathione + H2O in the cytosol. Arsenate reductase (EC 1.20.4.1), encoded by grxB and arsC.
- 2 Chloride [periplasm] + H+ [cytosol] -> 2 Chloride [cytosol] + H+ [periplasm]. Chloride transport out via proton antiport (2:1) (periplasm), encoded by clcA or clcB.
- ATP C10H12N5O13P3 [cytosol] + Cu+ [cytosol] + H2O [cytosol] -> ADP C10H12N5O10P2 [cytosol] + Cu+ [periplasm] + H+ [cytosol] + Phosphate [cytosol]. Copper (Cu +1) ABC transporter (periplasm) (EC 3.6.3.54), encoded by copA.
- 4 Cu+ + 4 H+ + O2 -> 4 Copper + 2 H2O in the periplasm. Cuprous Oxidase (Cu+1) (EC 1.16.3), encoded by cueO.
- Copper [periplasm] -> Copper [cytosol]. Copper transport in via permease (no H+), encoded by zupT.
- Reduced FMN + Isethionic acid + O2 -> FMN C17H19N4O9P + Glycolaldehyde + H2O + H+ + Sulfite in the cytosol. FMNH2-dependent monooxygenase (EC 1.14.14.5), encoded by ssuD.
- Reduced FMN + Methanesulfonate + O2 -> Formaldehyde + FMN C17H19N4O9P + H2O + H+ + Sulfite in the cytosol. FMNH2-dependent monooxygenase (methanesulfonate) (EC 1.14.14.34, 1.14.14.5, 1.14.14.), encoded by ssuD.
- Ethanesulfonate + Reduced FMN + O2 -> Acetaldehyde + FMN C17H19N4O9P + H2O + H+ + Sulfite in the cytosol. FMNH2-dependent monooxygenase (ethanesulfonate), encoded by ssuD.
- Butanesulfonate + Reduced FMN + O2 -> Butanal C4H8O + FMN C17H19N4O9P + H2O + H+ + Sulfite in the cytosol. FMNH2-dependent monooxygenase (butanesulfonate) (EC 1.14.14.5), encoded by ssuD.
- Reduced FMN + O2 + Sulfoacetate -> FMN C17H19N4O9P + Glyoxylate + H2O + H+ + Sulfite in the cytosol. FMNH2-dependent monooxygenase (sulfoacetate), encoded by ssuD.
- ATP C10H12N5O13P3 [cytosol] + Fe2+ [periplasm] + H2O [cytosol] -> ADP C10H12N5O10P2 [cytosol] + Fe2+ [cytosol] + H+ [cytosol] + Phosphate [cytosol]. Iron (II) transport via ABC system (periplasm), encoded by feoB.
- Fe2+ [periplasm] -> Fe2+ [cytosol]. Iron (+2) transport in via permease (no H+), encoded by zupT.
- ATP C10H12N5O13P3 [cytosol] + Fe(III)dicitrate [periplasm] + H2O [cytosol] -> ADP C10H12N5O10P2 [cytosol] + 2 Citrate [cytosol] + Iron (Fe3+) [cytosol] + H+ [cytosol] + Phosphate [cytosol]. Iron transport from ferric-dicitrate via ABC system (periplasm), encoded by fecE and fecD and fecC and fecB.
- 4 Fe2+ + 4 H+ + O2 -> 4 Iron (Fe3+) + 2 H2O in the periplasm. Ferroxidase (EC 1.16.3.1), encoded by cueO.
- 2 H+ [cytosol] + Magnesium [periplasm] <-> 2 H+ [periplasm] + Magnesium [cytosol]. Magnesium (Mg+2) transport in/out via proton antiport (periplasm), no gene assigned.
- ATP C10H12N5O13P3 [cytosol] + H2O [cytosol] + Molybdate [periplasm] -> ADP C10H12N5O10P2 [cytosol] + H+ [cytosol] + Molybdate [cytosol] + Phosphate [cytosol]. Molybdate transport via ABC system (periplasm) (EC 3.6.3.29), encoded by (modA and modB and modC) or (cysA and cysW and cysU and cysP) or (cysA and cysW and cysU and sbp).
- Ammonium [periplasm] <-> Ammonium [cytosol]. Ammonia reversible transport (periplasm), encoded by amtB (can also be spontaneous).
- 3 H+ [periplasm] + 2 Sodium [cytosol] -> 3 H+ [cytosol] + 2 Sodium [periplasm]. Sodium proton antiporter (H:NA is 1.5) (periplasm), encoded by nhaB.
- 2 H+ [periplasm] + Sodium [cytosol] -> 2 H+ [cytosol] + Sodium [periplasm]. Sodium proton antiporter (H:NA is 2) (periplasm), encoded by nhaA.
- O2 [periplasm] <-> O2 [cytosol]. O2 transport via diffusion (periplasm), spontaneous (no gene).
- H+ [periplasm] + Phosphate [periplasm] <-> H+ [cytosol] + Phosphate [cytosol]. Phosphate reversible transport via symport (periplasm), encoded by pitB or pitA.
- 2 H+ [periplasm] + Selenate [periplasm] -> 2 H+ [cytosol] + Selenate [cytosol]. Selenate transport via proton symport (periplasm), encoded by cysA and cysW and cysU and cysP.
- Menaquinol 8 + Selenate -> H2O + Menaquinone 8 + Selenite in the cytosol. Selenate reductase, encoded by ynfE and ynfF and ynfG and ynfH.
- H+ [periplasm] + Selenite [periplasm] -> H+ [cytosol] + Selenite [cytosol]. Selenite transport via proton symport (periplasm), encoded by cysA and cysW and cysU and cysP.
- H+ [periplasm] + Sulfate [periplasm] -> H+ [cytosol] + Sulfate [cytosol]. Sulfate transport in via proton symport (periplasm to cytoplasm), encoded by dauA.
- ATP C10H12N5O13P3 [cytosol] + H2O [cytosol] + Sulfate [periplasm] -> ADP C10H12N5O10P2 [cytosol] + H+ [cytosol] + Phosphate [cytosol] + Sulfate [cytosol]. Sulfate transport via ABC system (periplasm) (EC 3.6.3.25), encoded by (modA and modB and modC) or (cysA and cysW and cysU and cysP) or (cysA and cysW and cysU and sbp).
- ATP C10H12N5O13P3 [cytosol] + H2O [cytosol] + Thiosulfate [periplasm] -> ADP C10H12N5O10P2 [cytosol] + H+ [cytosol] + Phosphate [cytosol] + Thiosulfate [cytosol]. Thiosulfate transport via ABC system (periplasm) (EC 3.6.3.25), encoded by (cysA and cysW and cysU and cysP) or (cysA and cysW and cysU and sbp).
- Cadmium [cytosol] + H+ [periplasm] -> Cadmium [periplasm] + H+ [cytosol]. Cadmium (Cd+2) transport out via proton antiport (periplasm), encoded by zitB or fieF.
- Cadmium [periplasm] -> Cadmium [cytosol]. Cadmium (+2) transport in via permease (no H+), encoded by zupT.
- Co2+ [cytosol] + H+ [periplasm] -> Co2+ [periplasm] + H+ [cytosol]. Cobalt (Co+2) transport out via proton antiport (periplasm), encoded by zitB or fieF.
- Co2+ [periplasm] -> Co2+ [cytosol]. Cobalt transport in via permease (no H+), encoded by zupT or corA.
- ATP C10H12N5O13P3 [cytosol] + H2O [cytosol] + Potassium [periplasm] -> ADP C10H12N5O10P2 [cytosol] + H+ [cytosol] + Potassium [cytosol] + Phosphate [cytosol]. Potassium ABC transporter (periplasm) (EC 3.6.3.10, 3.6.3.12), encoded by (kdpC and kdpB and kdpA) or (kdpC and kdpB and kdpA and kdpF).
- H+ [periplasm] + Potassium [cytosol] -> H+ [cytosol] + Potassium [periplasm]. Potassium transport out via proton antiport (periplasm), encoded by kefC or mdfA or chaA or kefB.
- H+ [periplasm] + Potassium [periplasm] -> H+ [cytosol] + Potassium [cytosol]. Potassium transport in via proton symport (periplasm), encoded by kch or kup or (sapD and trkG and trkA) or (sapD and trkA and trkH).
- H+ [periplasm] + Manganese [cytosol] -> H+ [cytosol] + Manganese [periplasm]. Manganese (Mn+2) transport out via proton antiport (periplasm), encoded by zitB or fieF.
- Manganese [periplasm] -> Manganese [cytosol]. Manganese transport in via permease (no H+), encoded by zupT.
- H+ [periplasm] + Nickel [cytosol] -> H+ [cytosol] + Nickel [periplasm]. Nickle (Ni+2) transport out via proton antiport (periplasm), encoded by zitB or fieF.
- Nickel [periplasm] -> Nickel [cytosol]. Nickel (+2) transport in via permease (no H+), encoded by corA.
- ATP C10H12N5O13P3 [cytosol] + H2O [cytosol] + Nickel [periplasm] -> ADP C10H12N5O10P2 [cytosol] + H+ [cytosol] + Nickel [cytosol] + Phosphate [cytosol]. Nickel transport via ABC system (uptake, periplasm) (EC 3.6.3.24), encoded by mgtA or (nikA and nikB and nikC and nikD and nikE).
- H+ [periplasm] + Nitrite [periplasm] <-> H+ [cytosol] + Nitrite [cytosol]. Nitrite transport in via proton symport, reversible (periplasm), encoded by narK or nirC.
- Nitrite [cytosol] + Nitrate [periplasm] -> Nitrite [periplasm] + Nitrate [cytosol]. Nitrate transport in via nitrite antiport (periplasm), encoded by narK or narU.
- H+ [periplasm] + Zinc [cytosol] -> H+ [cytosol] + Zinc [periplasm]. Zinc (Zn+2) transport out via proton antiport (periplasm), encoded by zitB or fieF.
- Zinc [periplasm] -> Zinc [cytosol]. Zinc transport in via permease (no H+), encoded by zupT.
- ATP C10H12N5O13P3 [cytosol] + H2O [cytosol] + Zinc [periplasm] -> ADP C10H12N5O10P2 [cytosol] + H+ [cytosol] + Phosphate [cytosol] + Zinc [cytosol]. Zinc (Zn+2) transport via ABC system (periplasm) (EC 3.6.3.5), encoded by znuA and znuC and znuB.

Genes: yrbG, grxB, arsC, zitB, fieF, zupT, clcA, clcB, corA, cueO, copA, ssuD, feoB, fecE, fecD, fecC, fecB, kdpC, kdpB, kdpA, kdpF, kch, kup, sapD, trkG, trkA, trkH, kefC, mdfA, chaA, kefB, modA, modB, modC, cysA, cysW, cysU, cysP, sbp, amtB, mgtA, nikA, nikB, nikC, nikD, nikE, narK, nirC, nhaB, narU, nhaA, pitB, pitA, ynfE, ynfF, ynfG, ynfH, dauA, znuA, znuC, znuB